A KEGG organism pathway
Organism: Bdellovibrio bacteriovorus W (Prokaryotes > Bacteria > Bdellovibrionota > Bdellovibrio)
Projected from a reference pathway through KEGG orthologs, so not all of it need apply to this organism.

## Genes
  BDW_11410: hypothetical protein [K00640; EC 2.3.1.30]

This pathway is Exopolysaccharide biosynthesis - Bdellovibrio bacteriovorus W.
KEGG pathway bbw00543
Class: Metabolism > Glycan biosynthesis and metabolism

Extracellular polysaccharides or exopolysaccharides (EPS) are diverse macromolecules synthesized by microorganisms and secreted into the surrounding environment. Major parts of biofilms for bacterial communities are formed by exopolysaccharides, such as colonic acid, alginate, Psl polysaccharide, poly-N-acetyl-glucosamine and vibrio polysaccharide. Other examples of EPSs include amylovoran and stewartan in plant-pathogenic bacteria, as well as industrially used xanthan.
